A KEGG organism pathway
Organism: Yersinia pseudotuberculosis EP2/+ (Prokaryotes > Bacteria > Enterobacteria > Yersinia)
Derived from the reference map by orthology, which does not show that the pathway is active here.

Reaction sequence 1
1) Sulfate => Adenylyl sulfate. ATP + Sulfate <=> Diphosphate + Adenylyl sulfate (R00529, EC 2.7.7.4). Catalysed by sulfate adenylyltransferase subunit 1: cysN (BZ20_1319); sulfate adenylyltransferase subunit 2: cysD (BZ20_1320).
2) Adenylyl sulfate => 3'-Phosphoadenylyl sulfate. ATP + Adenylyl sulfate <=> ADP + 3'-Phosphoadenylyl sulfate (R00509, EC 2.7.1.25). Catalysed by adenylylsulfate kinase: cysC (BZ20_1318).
3) 3'-Phosphoadenylyl sulfate => Sulfite. Thioredoxin + 3'-Phosphoadenylyl sulfate <=> Thioredoxin disulfide + Sulfite + Adenosine 3',5'-bisphosphate (R02021, EC 1.8.4.8). Catalysed by phosphoadenosine phosphosulfate reductase: cysH (BZ20_1325).
4) Sulfite => Hydrogen sulfide. Hydrogen sulfide + 3 NADP+ + 3 H2O <=> Sulfite + 3 NADPH + 3 H+ (R00858, EC 1.8.1.2). Catalysed by sulfite reductase (NADPH) flavoprotein alpha-component: BZ20_1327; sulfite reductase (NADPH) hemoprotein beta-component: cysI (BZ20_1326).

Further reactions
Hydrogen sulfide => L-Cysteine. O-Acetyl-L-serine + Hydrogen sulfide <=> L-Cysteine + Acetate (R00897, EC 2.5.1.47). Catalysed by cysteine synthase: BZ20_1077, BZ20_2235, cysK (BZ20_3487).

This pathway is Sulfur cycle - Yersinia pseudotuberculosis EP2/+.
KEGG pathway ypr01320
Class: Pathway map

Modules complete in this genome
Cysteine biosynthesis, serine => cysteine (M00021)
Assimilatory sulfate reduction, sulfate => H2S (M00176)
